One subsystem of AGORA 1.03 Lautropia mirabilis ATCC 51599, a genome-scale metabolic model of Lautropia mirabilis ATCC 51599: 27 reactions and 20 genes.

1. Cobinamide adenyltransferase, EC 2.5.1.17
   ATP + Cobinamide + proton <-> Adenosyl cobinamide + triphosphate(5-)  (cytosol)
   Genes: g.3587.peg.736

2. Adenosyl cobinamide kinase, EC 2.7.1.156
   Adenosyl cobinamide + ATP -> Adenosyl cobinamide phosphate + ADP + proton  (cytosol)
   Genes: g.3587.peg.935

3. Adenosyl cobinamide phosphate guanyltransferase, EC 2.7.7.62
   Adenosyl cobinamide phosphate + GTP + proton -> Adenosine-GDP-cobinamide + Diphosphate  (cytosol)
   Genes: 887898.3.peg.1877

4. Adenosylcobalamin 5-phosphate synthase, EC 2.7.8.26
   Adenosine-GDP-cobinamide + N1-(alpha-D-ribosyl)-5,6-dimethylbenzimidazole -> Adenosylcobalamin + GMP + proton  (cytosol)
   Genes: 887898.3.peg.180

5. Adenosyl cobinamide kinase (GTP)
   Adenosyl cobinamide + GTP -> Adenosyl cobinamide phosphate + GDP + proton  (cytosol)
   Genes: g.3587.peg.935

6. precorrin-6Y C5,15-methyltransferase (decarboxylating), EC 2.1.1.132
   2 S-Adenosyl-L-methionine + cobalt-dihydro-precorrin 6 -> 2 S-Adenosyl-L-homocysteine + carbon dioxide + cobalt-precorrin 8 + proton  (cytosol)
   Genes: 887898.3.peg.1873

7. S adenosyl L methionine precorrin 1 C methyltransferase
   S-Adenosyl-L-methionine + Precorrin 1 <-> S-Adenosyl-L-homocysteine + dihydrosirohydrochlorin  (cytosol)
   Genes: g.3587.peg.6

8. S adenosyl L methionine uroporphyrinogen III C methyltransferase
   S-Adenosyl-L-methionine + Uroporphyrinogen III <-> S-Adenosyl-L-homocysteine + proton + Precorrin 1  (cytosol)
   Genes: g.3587.peg.6

9. precorrin-2 C20-methyltransferase, EC 2.1.1.130
   S-Adenosyl-L-methionine + dihydrosirohydrochlorin -> S-Adenosyl-L-homocysteine + proton + Precorrin 3 A  (cytosol)
   Genes: g.3587.peg.30

10. precorrin-8X methylmutase, EC 5.4.99.60
   cobalt-precorrin 8 <-> Cobyrinate  (cytosol)
   Genes: 887898.3.peg.1875

11. Cob(II)yrinate a,c-diamide synthase (glutamine-hydrolysing)
   2 ATP + Cobyrinate + 2 L-glutamine + Water -> 2 ADP + Cob(II)yrinate a,c diamide + 2 L-glutamate(1-) + proton + Diphosphate  (cytosol)
   Genes: 887898.3.peg.1878

12. cob(II)yrinic acid a,c-diamide reductase
   2 Cob(II)yrinate a,c diamide + Nicotinamide adenine dinucleotide - reduced -> 2 Cob(I)yrinate a,c diamide + proton + Nicotinamide adenine dinucleotide  (cytosol)
   Genes: 887898.3.peg.177

13. cob(I)yrinic acid a,c-diamide adenosyltransferase, EC 2.5.1.17
   ATP + Cob(I)yrinate a,c diamide + proton -> Adenosyl cobyrinate diamide + triphosphate(5-)  (cytosol)
   Genes: 887898.3.peg.177

14. adenosylcobyric acid synthase (glutamine-hydrolysing), EC 6.3.5.10
   Adenosyl cobyrinate diamide + 4 ATP + 4 L-glutamine + 4 Water -> adenosyl-cobyric acid + 4 ADP + 4 L-glutamate(1-) + 4 proton + 4 hydrogenphosphate  (cytosol)
   Genes: 887898.3.peg.178

15. adenosylcobinamide-phosphate synthase, EC 6.3.1.10
   adenosyl-cobyric acid + 1-Aminopropan-2-ol + ATP -> Adenosyl cobinamide + ADP + proton + hydrogenphosphate  (cytosol)
   Genes: g.3587.peg.792

16. adenosylcobinamide-phosphate synthase, EC 6.3.1.10
   adenosyl-cobyric acid + D-1-Aminopropan-2-ol O-phosphate + ATP -> Adenosyl cobinamide phosphate + ADP + proton + hydrogenphosphate  (cytosol)
   Genes: 887898.3.peg.1868

17. Oxygen Independent coproporphyrinogen-III oxidase, EC 1.3.98.3, 1.3.99.22
   2 S-Adenosyl-L-methionine + Coproporphyrinogen III -> 2 carbon dioxide + 2 5-Deoxyadenosine + 2 L-methionine + Protoporphyrinogen IX  (cytosol)
   Genes: g.3587.peg.1545

18. precorrin-3B C17-methyltransferase, EC 2.1.1.131
   S-Adenosyl-L-methionine + Precorrin 3B -> S-Adenosyl-L-homocysteine + 3 proton + Precorrin 4  (cytosol)
   Genes: g.3587.peg.658

19. precorrin-4 C11-methyltransferase, EC 2.1.1.133
   S-Adenosyl-L-methionine + Precorrin 4 -> S-Adenosyl-L-homocysteine + proton + Precorrin 5  (cytosol)
   Genes: g.3587.peg.935

20. precorrin-8X methylmutase, EC 5.4.99.61
   proton + Precorrin 8 -> Hydrogenobyrinate  (cytosol)
   Genes: g.3587.peg.647 or g.3587.peg.904

21. alpha-ribazole 5-phosphate phosphatase, EC 3.1.3.73
   N1-(5-Phospho-alpha-D-ribosyl)-5,6-dimethylbenzimidazole + Water -> hydrogenphosphate + N1-(alpha-D-ribosyl)-5,6-dimethylbenzimidazole  (cytosol)
   Genes: g.3587.peg.134

22. sirohydrochlorin cobaltochelatase, irreversible
   Co2+ + sirohydrochlorin -> cobalt-precorrin 2 + proton  (cytosol)
   Genes: g.3587.peg.535

23. precorrin-2 C20-methyltransferase, EC 2.1.1.151
   S-Adenosyl-L-methionine + cobalt-precorrin 2 -> S-Adenosyl-L-homocysteine + cobalt-precorrin 3 + proton  (cytosol)
   Genes: g.3587.peg.30

24. precorrin-3B C17-methyltransferase, EC 2.1.1.131
   S-Adenosyl-L-methionine + cobalt-precorrin 3 -> S-Adenosyl-L-homocysteine + cobalt-precorrin 4  (cytosol)
   Genes: g.3587.peg.658

25. precorrin-4 C11-methyltransferase, EC 2.1.1.133
   S-Adenosyl-L-methionine + cobalt-precorrin 4 -> S-Adenosyl-L-homocysteine + cobalt-precorrin 5 + proton  (cytosol)
   Genes: g.3587.peg.935

26. sirohydrochlorin ferrochelatase, EC 4.99.1.4
   Fe2+ + sirohydrochlorin -> 3 proton + Siroheme  (cytosol)
   Genes: g.3587.peg.6

27. threonine-phosphate decarboxylase
   proton + L-Threonine O-3-phosphate -> D-1-Aminopropan-2-ol O-phosphate + carbon dioxide  (cytosol)
   Genes: g.3587.peg.73

Genes: 887898.3.peg.1877, g.3587.peg.792, 887898.3.peg.1868, 887898.3.peg.178, g.3587.peg.935, 887898.3.peg.180, g.3587.peg.736, g.3587.peg.30, g.3587.peg.658, 887898.3.peg.1873, 887898.3.peg.1875, g.3587.peg.1545, 887898.3.peg.177, 887898.3.peg.1878, g.3587.peg.6, g.3587.peg.647, g.3587.peg.904, g.3587.peg.134, g.3587.peg.535, g.3587.peg.73

Subsystem: Vitamin B12 metabolism